Path2Models BMID000000140884: Fatty acid degradation
Organism: Synechococcus elongatus (strain PCC 7942)
3 reactions and 3 genes.
The model assigns no subsystems; reactions are grouped by the KEGG pathway of their KEGG reaction, so a group may be only a fragment of its pathway. Arrows are two-way because the pipeline did not curate directions.

reaction | equation | compartment | EC | gene rule | PMID
MNXR2003_i: Palmitate:CoA ligase (AMP-forming) | diphosphate(3-) + AMP + palmitoyl-CoA ⇌ palmitate + CoA + ATP | intracellular | 6.2.1.12, 6.2.1.3 | Synpcc7942_0918 | -
MNXR5765_i: primary_alcohol:NAD+ oxidoreductase | H(+) + NADH(2-) + aldehyde ⇌ NAD(+) + a primary alcohol | intracellular | 1.1.1.1, 1.1.1.71 | Synpcc7942_0459 | -
MNXR5569_i: Aldehyde:NAD+ oxidoreductase | H2O + aldehyde + NAD(+) ⇌ 2 H(+) + NADH(2-) + fatty acid anion | intracellular | 1.2.1.3, 1.2.1.5 | Synpcc7942_0489 | -